One subsystem of AGORA2 Escherichia coli KTE212, a genome-scale metabolic model of Escherichia coli KTE212, version 2.01: 9 reactions and 19 genes.

1. N-acetylglutamate synthase, EC 2.3.1.1
   Acetyl-CoA + L-glutamate -> N-acetyl-L-glutamate(2-) + Coenzyme A + proton  (cytosol)
   Genes: 1181758.3.3109_1.peg

2. Acetylornithine deacetylase, reversible, EC 3.5.1.14, 3.5.1.16
   N(2)-acetyl-L-ornithine + Water <-> Acetate + Ornithine  (cytosol)
   Genes: 1181758.3.1501_14.peg or 1181758.3.1988_10.peg or 1181758.3.2948_14.peg or 1181758.3.3670.peg

3. Glycine Amidinotransferase, Cytosolic, EC 2.1.4.1
   L-arginine + Glycine <-> guanidinoacetic acid + Ornithine  (cytosol)
   Genes: A15Y_RS01670 or A15Y_RS09110 or A15Y_RS21650 or A15Y_RS17425

4. ornithine carbamoyltransferase, EC 2.1.3.3
   Carbamoyl phosphate + Ornithine <-> L-citrulline + proton + hydrogenphosphate  (cytosol)
   Genes: 1181758.3.4647_21.peg

5. Ornithine Decarboxylase, EC 4.1.1.17
   proton + Ornithine -> Carbon dioxide + Putrescine  (cytosol)
   Genes: (A15Y_RS06710 or WP_001424153.1 or A15Y_RS18045 or WP_001326492.1) or (A15Y_RS07350 or WP_001120711.1)

6. Spermidine Synthase, EC 2.5.1.16
   S-Adenosylmethioninamine + Putrescine -> 5-Methylthioadenosine + proton + Spermidine  (cytosol)
   Genes: A15Y_RS21115

7. N-acetyl-g-glutamyl-phosphate reductase, EC 1.2.1.38
   2-acetamido-5-oxopentanoate + Nicotinamide adenine dinucleotide phosphate + hydrogenphosphate <-> N-acetyl-L-gamma-glutamyl phosphate(3-) + proton + Nicotinamide adenine dinucleotide phosphate - reduced  (cytosol)
   Genes: 1181758.3.4339.peg

8. L-Glutamate 5-Semialdehyde Dehydratase (Spontaneous)
   L-Glutamate 5-semialdehyde -> 1-Pyrroline-5-carboxylate + Water + proton  (cytosol)

9. L-Glutamine:Pyruvate Aminotransferase, EC 2.6.1.15
   L-glutamine + Pyruvate -> 2-oxoglutaramate + L-alanine  (cytosol)
   Genes: WP_000069232.1

Genes: 1181758.3.3109_1.peg, 1181758.3.1501_14.peg, 1181758.3.1988_10.peg, 1181758.3.2948_14.peg, 1181758.3.3670.peg, 1181758.3.4339.peg, A15Y_RS01670, A15Y_RS09110, A15Y_RS21650, A15Y_RS17425, 1181758.3.4647_21.peg, A15Y_RS06710, WP_001424153.1, A15Y_RS18045, WP_001326492.1, A15Y_RS07350, WP_001120711.1, A15Y_RS21115, WP_000069232.1

Subsystem: Urea cycle